GCA_030284685.1 (dienerlab/2026_strain_course): chitin derivatives degradation
Organism: an organism or community that the file does not name
5 reactions and 3 genes.

1. ATP:D-glucosamine 6-phosphotransferase, EC 2.7.1.1, 2.7.1.2
   ATP + GLUM → H+ + ADP + D-Glucosamine phosphate  (cytosol)
   Genes: JASUZV010000005_1_82
   KEGG R01961; MetaNetX MNXR100613

2. D-glucosamine-6-phosphate aminohydrolase (ketol isomerizing), EC 3.5.99.6
   H2O + D-Glucosamine phosphate → NH3 + D-fructose-6-phosphate  (cytosol)
   Genes: JASUZV010000008_1_11
   KEGG R00765; MetaNetX MNXR99905

3. D-glucosamine-6-phosphate aminohydrolase (ketol isomerizing), EC 3.5.99.6
   H2O + D-Glucosamine phosphate → NH3 + 6-O-phosphonato-beta-D-fructofuranose  (cytosol)
   Genes: JASUZV010000008_1_11

4. N-Acetyl-D-glucosamine-6-phosphate amidohydrolase, EC 3.5.1.25
   H2O + N-Acetyl-D-glucosamine 6-phosphate → Acetate + D-Glucosamine phosphate  (cytosol)
   Genes: JASUZV010000006_1_92
   KEGG R02059; MetaNetX MNXR95528

5. N-Acetyl-D-galactosamine 6-phosphate amidohydrolase, EC 3.5.1.25
   H2O + N-Acetyl-D-galactosamine 6-phosphate ⇌ Acetate + D-Galactosamine 6-phosphate  (cytosol)
   Genes: JASUZV010000006_1_92
   KEGG R05168; MetaNetX MNXR109369

Genes: JASUZV010000008_1_11, JASUZV010000005_1_82, JASUZV010000006_1_92